Valine, leucine, and isoleucine metabolism in an organism or community that the file does not name
Subsystem of YT_bin_21_pep (JianfengLiu1/Biohydrogen_GEMs_iMeta), a genome-scale metabolic model of an organism or community that the file does not name. It holds 3 reactions and 2 genes.
The model file names no subsystems; reactions are grouped by the subsystem or pathway that their identifiers have in BiGG, VMH, KEGG or MetaCyc, so a group may be only a fragment of its pathway.

- FAD + 2-methylbutanoyl-CoA -> Trans-2-Methylbut-2-enoyl-CoA + FADH2 + 4 H+ in the cytosol. MB2CFO, encoded by YT_bin_21_GM000907.
- 3-Methyl-2-oxobutanoate + L-Alanine <-> Pyruvate + L-Valine in the cytosol. Valine-pyruvate aminotransferase (EC 2.6.1.66), encoded by YT_bin_21_GM000661.
- H+ + 2 Pyruvate -> (S)-2-Acetolactate + CO2 in the cytosol. Acetolactate synthase (EC 2.2.1.6), no gene assigned.